Folate biosynthesis in an organism or community that the file does not name
Subsystem of rk_C_griseus (natJimenez/eukaryo_methods), a genome-scale metabolic model of an organism or community that the file does not name. It holds 15 reactions and 25 genes.
The model file names no subsystems; reactions are grouped by the subsystem or pathway that their identifiers have in BiGG, VMH, KEGG or MetaCyc, so a group may be only a fragment of its pathway.

reaction | equation | compartment | EC | gene rule | PMID
GTP 8,9-hydrolase | H2O + GTP <=> Formamidopyrimidine nucleoside triphosphate | system | 3.5.4.16 | EGW09436.1 | -
formamidopyrimidine nucleoside triphosphate amidohydrolase | H2O + Formamidopyrimidine nucleoside triphosphate <=> Formate + 2,5-Diaminopyrimidine nucleoside triphosphate | system | 3.5.4.16 | EGW09436.1 | -
2,5-diaminopyrimidine nucleoside triphosphate mutase | 2,5-Diaminopyrimidine nucleoside triphosphate <=> 2,5-Diamino-6-(5'-triphosphoryl-3',4'-trihydroxy-2'-oxopentyl)-amino-4-oxopyrimidine | system | 3.5.4.16 | EGW09436.1 | -
2-amino-4-hydroxy-6-(erythro-1,2,3-trihydroxypropyl) dihydropteridine triphosphate hydrolase | H2O + 7,8-Dihydroneopterin 3'-triphosphate <=> 2,5-Diamino-6-(5'-triphosphoryl-3',4'-trihydroxy-2'-oxopentyl)-amino-4-oxopyrimidine | system | 3.5.4.16 | EGW09436.1 | -
Tetrahydrofolate:L-glutamate gamma-ligase (ADP-forming) | ATP + L-Glutamate + Tetrahydrofolate <=> ADP + Orthophosphate + THF-L-glutamate | system | 6.3.2.17 | EGW07677.1 | -
5,6,7,8-tetrahydrobiopterin:NAD+ oxidoreductase | NADH + H+ + Dihydrobiopterin <=> NAD+ + Tetrahydrobiopterin | system | 1.5.1.34 | EGV91699.1 | -
5,6,7,8-tetrahydrobiopterin:NADP+ oxidoreductase | NADPH + H+ + Dihydrobiopterin <=> NADP+ + Tetrahydrobiopterin | system | 1.5.1.34 | EGV91699.1 | -
tetrahydrobiopterin:NADP+ oxidoreductase | NADP+ + Tetrahydrobiopterin <=> NADPH + H+ + 6-Lactoyl-5,6,7,8-tetrahydropterin | system | 1.1.1.153 | EGW02924.1 | -
6-Lactoyl-5,6,7,8-tetrahydropterin:NADP+ 2'-oxidoreductase | NADP+ + 6-Lactoyl-5,6,7,8-tetrahydropterin <=> NADPH + H+ + 6-Pyruvoyltetrahydropterin | system | 1.1.1.21, 1.1.1.184, 1.1.1.220 | EGV95094.1 or EGV94590.1 or EGV98808.1 or EGW14051.1 or EGV95095.1 or EGW14052.1 or EGW14053.1 or EGW12588.1 or EGW00847.1 or EGW00848.1 or EGW00852.1 or EGW12318.1 or EGW00850.1 or EGW00854.1 | -
2-amino-4-hydroxy-6-(erythro-1,2,3-trihydroxypropyl) dihydropteridine triphosphate lyase | 7,8-Dihydroneopterin 3'-triphosphate <=> Triphosphate + 6-Pyruvoyltetrahydropterin | system | 4.2.3.12 | EGW03824.1 | -
7,8-dihydroneopterin 3'-triphosphate acetaldehyde-lyase (6-carboxy-5,6,7,8-tetrahydropterin and triphosphate-forming) | H2O + 7,8-Dihydroneopterin 3'-triphosphate <=> Acetaldehyde + Triphosphate + 6-Carboxy-5,6,7,8-tetrahydropterin | system | 4.1.2.50 | EGW03824.1 | -
7,8-dihydropteroate:L-glutamate ligase (ADP-forming) | ATP + L-Glutamate + Dihydropteroate <=> ADP + Orthophosphate + Dihydrofolate | system | 6.3.2.12, 6.3.2.17 | EGW07677.1 | -
7,8-dihydroneopterin-3'-triphosphate phosphohydrolase (alkaline optimum) | 3 H2O + 7,8-Dihydroneopterin 3'-triphosphate <=> 3 Orthophosphate + 7,8-Dihydroneopterin | system | 3.1.3.1 | EGW12202.1 or EGW09023.1 or EGW09024.1 or EGW09022.1 | -
GTP 3',8-cyclase [(8S)-3',8-cyclo-7,8-dihydroguanosine 5'-triphosphate-forming] | S-Adenosyl-L-methionine + Reduced acceptor + GTP <=> Acceptor + L-Methionine + 5'-Deoxyadenosine + (8S)-3',8-Cyclo-7,8-dihydroguanosine 5'-triphosphate | system | 4.1.99.22 | EGW05572.1 | -
thiocarboxylated molybdopterin synthase:cyclic pyranopterin phosphate sulfurtransferase | 2 Thiocarboxy-[sulfur-carrier protein] + Precursor Z <=> Molybdopterin + 2 Sulfur-carrier protein | system | 2.8.1.12 | EGV92180.1 | -